UDP-N-acetylmuramoyl-pentapeptide biosynthesis II (lysine-containing) in an organism or community that the file does not name
Subsystem of Coproplasma_avistercoris_corn_gapFilled_adapted (ParkinsonLab/Chicken_microbiome), a genome-scale metabolic model of an organism or community that the file does not name. It holds 4 reactions and 4 genes.

1. Phosphoenolpyruvate:UDP-N-acetyl-D-glucosamine 1-carboxyvinyl-transferase, EC 2.5.1.7
   Phosphoenolpyruvate + UDP-N-acetylglucosamine -> Phosphate + UDP-N-acetylglucosamine enolpyruvate  (cytosol)
   Genes: k141_738_7228_8478

2. UDP-N-acetylmuramate:L-alanine ligase (ADP-forming), EC 6.3.2.8
   ATP + L-Alanine + UDP-MurNAc -> H+ + ADP + Phosphate + UDP-N-acetylmuramoyl-L-alanine  (cytosol)
   Genes: k141_437_10498_9221

3. UDP-N-acetylmuramoyl-L-alanine:D-glutamate ligase(ADP-forming), EC 6.3.2.9
   ATP + D-Glutamate + UDP-N-acetylmuramoyl-L-alanine -> H+ + ADP + Phosphate + UDP-N-acetylmuramoyl-L-alanyl-D-glutamate  (cytosol)
   Genes: k141_738_4682_5998

4. UDP-N-acetylmuramoyl-L-alanyl-D-glutamate:L-lysine gamma-ligase (ADP-forming), EC 6.3.2.7
   ATP + L-Lysine + UDP-N-acetylmuramoyl-L-alanyl-D-glutamate -> H+ + ADP + Phosphate + UDP-N-acetylmuramoyl-L-alanyl-D-glutamyl-L-lysine  (cytosol)
   Genes: k141_738_2318_3694